De Novo Triacylglycerol Biosynthesis TG(22:0/a-17:0/i-17:0) (SMP0109954, PW110997)

Organism: Bos taurus
Category: Metabolic

Description:
A triglyceride (TG, triacylglycerol, TAG, or triacylglyceride) is an ester derived from glycerol and three fatty acids. Triglycerides are the main constituents of body fat in humans and other animals, as well as vegetable fat. They are also present in the blood to enable the bidirectional transference of adipose fat and blood glucose from the liver, and are a major component of human skin oils (Wikipedia). De novo biosynthesis of triglycerides is also known as the phosphatidic acid pathway, and it is mainly associated with the liver and adipose tissue. All membrane-localized enzymes are coloured dark green in the image. First, dihydroxyacetone phosphate (or glycerone phosphate) from glycolysis is used by the cytosolic enzyme glycerol-3-phosphate dehydrogenase [NAD(+)] to synthesize sn-glycerol 3-phosphate. Second, the mitochondrial outer membrane enzyme glycerol-3-phosphate acyltransferase esterifies an acyl-group to the sn-1 position of sn-glycerol 3-phosphate to form 1-acyl-sn-glycerol 3-phosphate (lysophosphatidic acid or LPA). The next three steps are localized to the endoplasmic reticulum membrane. The enzyme 1-acyl-sn-glycerol-3-phosphate acyltransferase converts LPA into phosphatidic acid (1,2-diacyl-sn-glycerol 3-phosphate) by esterifying an acyl-group to the sn-2 position of the glycerol backbone. Next, magnesium-dependent phosphatidate phosphatase catalyzes the conversion of phosphatidic acid into diacylglycerol. Last, the enzyme diacylglycerol O-acyltransferase synthesizes triacylglycerol from diacylglycerol and a fatty acyl-CoA.

Reactions and transport:
1. NADH + Dihydroxyacetone phosphate + Hydrogen Ion => NAD + Glycerol 3-phosphate; catalyst: Glycerol-3-phosphate dehydrogenase [NAD(+)], cytoplasmic (GPD1)
2. Docosanoyl-CoA + Glycerol 3-phosphate => Coenzyme A + LPA(22:0/0:0); catalyst: Dihydroxyacetone phosphate acyltransferase (GNPAT)
3. Transport: LPA(22:0/0:0) [Mitochondrial Outer Membrane] => LPA(22:0/0:0) [Endoplasmic Reticulum Membrane]
4. Anteisoheptadecanoyl-CoA + LPA(22:0/0:0) => Coenzyme A + PA(22:0/a-17:0); catalyst: 1-acyl-sn-glycerol-3-phosphate acyltransferase alpha (AGPAT1)
5. Water + PA(22:0/a-17:0) => DG(22:0/a-17:0/0:0) + Phosphate; catalyst: Lipin 1 (LPIN1)
6. Isoheptadecanoyl-CoA + DG(22:0/a-17:0/0:0) => Coenzyme A + TG(22:0/a-17:0/i-17:0); catalyst: Diacylglycerol O-acyltransferase 1 (DGAT1)

Linked pathways:
Glycolysis via Dihydroxyacetone phosphate

Proteins:
Glycerol-3-phosphate dehydrogenase [NAD(+)], cytoplasmic (GPD1, Q5EA88); Dihydroxyacetone phosphate acyltransferase (GNPAT, A4IF87); Lipin 1 (LPIN1, E1BPE8); Diacylglycerol O-acyltransferase 1 (DGAT1, Q8MK44); 1-acyl-sn-glycerol-3-phosphate acyltransferase alpha (AGPAT1, Q95JH2)

Metabolites:
Anteisoheptadecanoyl-CoA; Coenzyme A; DG(22:0/a-17:0/0:0); Dihydroxyacetone phosphate; Docosanoyl-CoA; Glycerol 3-phosphate; Hydrogen Ion; Isoheptadecanoyl-CoA; LPA(22:0/0:0); NAD; NADH; PA(22:0/a-17:0); Phosphate; TG(22:0/a-17:0/i-17:0); Water